A KEGG organism pathway
Organism: Pseudomonas sp. DY-1 (Prokaryotes > Bacteria > other Gammaproteobacteria > Pseudomonas)
Genes are placed on KEGG's reference pathway by orthology. The organism may not use every step.
Only part of this genome's gene assignments is listed here.

## Genes
  thiI (D6Z43_21735): tRNA uracil 4-sulfurtransferase [K03151; EC 2.8.1.4]
  thiS (D6Z43_18795): sulfur carrier protein [K03154]
  moaE (D6Z43_13860): molybdopterin synthase catalytic subunit [K03635; EC 2.8.1.12]
  moaC (D6Z43_13870): cyclic pyranopterin monophosphate synthase [K03637; EC 4.6.1.17]
  moaB (D6Z43_09350): molybdopterin adenylyltransferase [K03638; EC 2.7.7.75]

Name of this pathway: Sulfur relay system - Pseudomonas sp. DY-1
KEGG pathway psdy04122
Class: Genetic Information Processing > Folding, sorting and degradation
